AGORA 1.03 Corynebacterium amycolatum SK46: Folate metabolism
Organism: Corynebacterium amycolatum SK46
31 reactions and 21 genes.

1. 4-amino-4-deoxychorismate synthase (ADCS), EC 2.6.1.85
   chorismate + L-glutamine → 4-amino-4-deoxychorismate + L-glutamate(1-)  (cytosol)
   Genes: 553204.6.peg.1694 or 553204.6.peg.2066

2. 4-aminobenzoate synthase (ADCL), EC 4.1.3.38
   4-amino-4-deoxychorismate → 4-Aminobenzoate + H+ + pyruvate  (cytosol)
   Genes: 553204.6.peg.1694 or 553204.6.peg.2066

3. dihydropteroate synthase (DHPS)
   2-Amino-4-hydroxy-6-hydroxymethyl-7,8-dihydropteridine + 4-Aminobenzoate → Dihydropteroate + H2O  (cytosol)
   Genes: g.2252.peg.1219

4. dihydrofolate synthase (DHFS), EC 6.3.2.12, 6.3.2.17
   ATP + Dihydropteroate + L-glutamate(1-) → ADP + 7,8-Dihydrofolate + H+ + phosphate  (cytosol)
   Genes: 553204.6.peg.1807

5. dihydrofolate reductase (DHFOR2)
   7,8-Dihydrofolate + NADP+ ⇌ Folate + NADPH  (cytosol)
   Genes: g.2252.peg.1040

6. Dihydrofolate Reductase (DHFR), EC 1.5.1.3
   7,8-Dihydrofolate + H+ + NADPH ⇌ NADP+ + 5,6,7,8-Tetrahydrofolate  (cytosol)
   Genes: 553204.6.peg.449

7. Folylpolyglutamate Synthetase (FPGS)
   ATP + 4 L-glutamate(1-) + 5,6,7,8-Tetrahydrofolate → pentaglutamyl folate (THF) + ADP + 3 H2O + H+ + phosphate  (cytosol)
   Genes: 553204.6.peg.1807

8. TetrahydrofolateL-glutamate gamma-ligase (ADP-forming) (FPGS_tm), EC 6.3.2.17
   ATP + L-glutamate(1-) + 5,6,7,8-Tetrahydrofolate → ADP + H+ + phosphate + Tetrahydrofolyl-[Glu](2)  (cytosol)
   Genes: g.2252.peg.395 and g.2252.peg.395

9. Formate-Tetrahydrofolate Ligase (FTHFL)
   ATP + Formate + 5,6,7,8-Tetrahydrofolate → 10-Formyltetrahydrofolate + ADP + phosphate  (cytosol)

10. Folylpolyglutamate Synthetase (10Fthf) (FPGS7)
   10-Formyltetrahydrofolate + ATP + 4 L-glutamate(1-) → 10-formyltetrahydrofolate-[Glu](5) + ADP + 3 H2O + H+ + phosphate  (cytosol)
   Genes: g.2252.peg.395 and g.2252.peg.395

11. formyltetrahydrofolate deformylase (FTHFD), EC 3.5.1.10
   10-Formyltetrahydrofolate + H2O → Formate + H+ + 5,6,7,8-Tetrahydrofolate  (cytosol)
   Genes: g.2252.peg.1427

12. Glutamate formiminotransferase (EC 2.1.2.5) @ Glutamate formyltransferase (GLUFORT)
   5-Formiminotetrahydrofolate + L-glutamate(1-) ⇌ N-Formimidoyl-L-glutamate + H+ + 5,6,7,8-Tetrahydrofolate  (cytosol)
   Genes: g.2252.peg.163

13. Glycine Cleavage System (GLYCL), EC 1.4.4.2, 1.8.1.4, 2.1.2.10
   Glycine + NAD+ + 5,6,7,8-Tetrahydrofolate → CO2 + 5,10-Methylenetetrahydrofolate + NADH + Ammonium  (cytosol)
   Genes: g.2252.peg.1330

14. methylenetetrahydrofolate reductase NADPH2 (METFR)
   5-Methyltetrahydrofolate + NADP+ ⇌ 2 H+ + 5,10-Methylenetetrahydrofolate + NADPH  (cytosol)
   Genes: g.2252.peg.2103

15. Methylenetetrahydrofolate Dehydrogenase (NADP) (MTHFD), EC 1.5.1.5
   5,10-Methylenetetrahydrofolate + NADP+ ⇌ 5,10-Methenyltetrahydrofolate + NADPH  (cytosol)
   Genes: g.2252.peg.1567 and g.2252.peg.1567

16. aminomethyltransferase (FOMETR)
   5-formyltetrahydrofolate(2-) + H+ ⇌ H2O + 5,10-Methenyltetrahydrofolate  (cytosol)
   Genes: g.2252.peg.1330

17. Methenyltetrahydrofolate Cyclohydrolase (MTHFC), EC 1.5.1.15, 3.5.4.9
   H2O + 5,10-Methenyltetrahydrofolate ⇌ 10-Formyltetrahydrofolate + H+  (cytosol)
   Genes: g.2252.peg.1567 and g.2252.peg.1567

18. Methylenetetrahydrofolate Dehydrogenase (NAD) (MTHFD2), EC 1.5.1.15
   5,10-Methylenetetrahydrofolate + NAD+ ⇌ 5,10-Methenyltetrahydrofolate + NADH  (cytosol)

19. 5-Methyltetrahydrofolate:NAD+ Oxidoreductase / Ec:1.5.1.20 (r0792)
   5-Methyltetrahydrofolate + NAD+ ⇌ 2 H+ + 5,10-Methylenetetrahydrofolate + NADH  (cytosol)
   Genes: g.2252.peg.2103

20. dihydropteroate synthase (DHPS2), EC 2.5.1.15
   4-Aminobenzoate + 6-hydroxymethyl-dihydropterin pyrophosphate → Dihydropteroate + Diphosphate  (cytosol)
   Genes: 553204.6.peg.732

21. dihydropteroate synthase (FOLD3), EC 2.5.1.15
   2-Amino-4-hydroxy-6-hydroxymethyl-7,8-dihydropteridine diphosphate + 4-Aminobenzoate → Dihydropteroate + Diphosphate  (cytosol)
   Genes: g.2252.peg.1219

22. Meso-diaminopimelate D-dehydrogenase (DAPMDH)
   meso-2,6-Diaminoheptanedioate + H2O + NADP+ ⇌ H+ + L-2-Amino-6-oxopimelate + NADPH + Ammonium  (cytosol)
   Genes: g.2252.peg.172

23. dihydroneopterin aldolase (DHNPA)
   Dihydroneopterin → 2-Amino-4-hydroxy-6-hydroxymethyl-7,8-dihydropteridine + glycolaldehyde  (cytosol)
   Genes: g.2252.peg.1337

24. 2-amino-4-hydroxy-6-hydroxymethyldihydropteridine diphosphokinase (HPPK)
   2-Amino-4-hydroxy-6-hydroxymethyl-7,8-dihydropteridine + ATP → 2-Amino-4-hydroxy-6-hydroxymethyl-7,8-dihydropteridine diphosphate + AMP + H+  (cytosol)
   Genes: g.2252.peg.1508

25. dihydroneopterin aldolase (DHNPA2)
   Dihydroneopterin → 6-hydroxymethyl dihydropterin + glycolaldehyde  (cytosol)
   Genes: 553204.6.peg.731

26. 6-hydroxymethyl-dihydropterin pyrophosphokinase (HPPK2), EC 2.7.6.3
   6-hydroxymethyl dihydropterin + ATP → 6-hydroxymethyl-dihydropterin pyrophosphate + AMP + H+  (cytosol)
   Genes: 553204.6.peg.730

27. 5-Formethyltetrahydrofolate Cyclo-Ligase (FTHFCL), EC 6.3.3.2
   5-formyltetrahydrofolate(2-) + ATP → ADP + 5,10-Methenyltetrahydrofolate + phosphate  (cytosol)
   Genes: g.2252.peg.674 or g.2252.peg.386

28. GTP 7, 8-8, 9-Dihydrolase (r0120), EC 3.5.4.16
   GTP + H2O → Formamidopyrimidine nucleoside triphosphate  (cytosol)
   Genes: g.2252.peg.1399

29. Formamidopyrimidine Nucleoside Triphosphate 7, 8-8, 9-Dihydrolase (r0775), EC 3.5.4.16
   Formamidopyrimidine nucleoside triphosphate + H2O → 2,5-Diaminopyrimidine nucleoside triphosphate + Formate + H+  (cytosol)
   Genes: g.2252.peg.1399

30. GTP 7, 8-8, 9-Dihydrolase (r0777), EC 3.5.4.16
   2,5-Diaminopyrimidine nucleoside triphosphate → 2,5-Diamino-6-(5-triphosphoryl-3,4-trihydroxy-2-oxopentyl)- amino-4-oxopyrimidine  (cytosol)
   Genes: g.2252.peg.1399

31. 2-Amino-4-Hydroxy-6- (Erythro-1, 2, 3-Trihydroxypropyl) Dihydropteridine Triphosphate 7, 8-8, 9-Dihydrolase (r0708), EC 3.5.4.16
   7,8-dihydroneopterin 3-triphosphate(4-) + H2O → 2,5-Diamino-6-(5-triphosphoryl-3,4-trihydroxy-2-oxopentyl)- amino-4-oxopyrimidine  (cytosol)
   Genes: g.2252.peg.1399

Genes: 553204.6.peg.1694, 553204.6.peg.2066, g.2252.peg.172, g.2252.peg.1040, 553204.6.peg.449, 553204.6.peg.1807, g.2252.peg.1337, 553204.6.peg.731, g.2252.peg.1219, 553204.6.peg.732, g.2252.peg.1330, g.2252.peg.395, g.2252.peg.674, g.2252.peg.386, g.2252.peg.1427, g.2252.peg.163, g.2252.peg.1508, 553204.6.peg.730, g.2252.peg.2103, g.2252.peg.1567, g.2252.peg.1399